Glycerophospholipid metabolism in Parabacteroides goldsteinii DSM 19448 WAL 12034
Subsystem of EMBL GEMs Parabacteroides goldsteinii DSM 19448 WAL 12034, a genome-scale metabolic model of Parabacteroides goldsteinii DSM 19448 WAL 12034. It holds 95 reactions and 11 genes.
The model file names no subsystems; reactions are grouped by the subsystem or pathway that their identifiers have in BiGG, VMH, KEGG or MetaCyc, so a group may be only a fragment of its pathway.

- 1,2-Diacyl-sn-glycerol (dihexadec-9-enoyl, n-C16:1) + ATP => ADP + H+ + 1,2-dihexadec-9-enoyl-sn-glycerol 3-phosphate in the cytosol. Diacylglycerol kinase (n-C16:1), no gene assigned.
- CTP + H+ + 1,2-dihexadec-9-enoyl-sn-glycerol 3-phosphate => CDP-1,2-dihexadec-9-enoylglycerol + Diphosphate in the cytosol. CDP-diacylglycerol synthetase (n-C16:1) (EC 2.7.7.41), encoded by WP_010802420.1 or WP_046147522.1.
- CDP-1,2-dihexadec-9-enoylglycerol + L-Serine => CMP + H+ + Phosphatidylserine (dihexadec-9-enoyl, n-C16:1) in the cytosol. Phosphatidylserine syntase (n-C16:1) (EC 2.7.8.8), encoded by WP_009859953.1.
- H+ + Phosphatidylserine (dihexadec-9-enoyl, n-C16:1) => CO2 + Phosphatidylethanolamine (dihexadec-9enoyl, n-C16:1) in the cytosol. Phosphatidylserine decarboxylase (n-C16:1) (EC 4.1.1.65), encoded by K6V26_RS25390 [WP_009859954_1].
- 1,2-Diacyl-sn-glycerol (dioctadec-11-enoyl, n-C18:1) + ATP => ADP + H+ + 1,2-dioctadec-11-enoyl-sn-glycerol 3-phosphate in the cytosol. Diacylglycerol kinase (n-C18:1), no gene assigned.
- CTP + H+ + 1,2-dioctadec-11-enoyl-sn-glycerol 3-phosphate => CDP-1,2-dioctadec-11-enoylglycerol + Diphosphate in the cytosol. CDP-diacylglycerol synthetase (n-C18:1) (EC 2.7.7.41), encoded by WP_010802420.1 or WP_046147522.1.
- CDP-1,2-dioctadec-11-enoylglycerol + L-Serine => CMP + H+ + Phosphatidylserine (dioctadec-11-enoyl, n-C18:1) in the cytosol. Phosphatidylserine syntase (n-C18:1) (EC 2.7.8.8), encoded by WP_009859953.1.
- H+ + Phosphatidylserine (dioctadec-11-enoyl, n-C18:1) => CO2 + Phosphatidylethanolamine (dioctadec-11-enoyl, n-C18:1) in the cytosol. Phosphatidylserine decarboxylase (n-C18:1) (EC 4.1.1.65), encoded by K6V26_RS25390 [WP_009859954_1].
- 2-dodecanoyl-sn-glycerol 3-phosphate + H2O => Dodecanoate (n-C12:0) + Glycerol 3-phosphate + 2 H+ in the cytosol. Lysophospholipase L2 (2-acylglycerophosphotidate, n-C12:0) (EC 3.1.1.5), no gene assigned.
- 2-Acyl-sn-glycero-3-phosphoethanolamine (n-C12:0) + ATP + Dodecanoate (n-C12:0) => AMP + Phosphatidylethanolamine (didodecanoyl, n-C12:0) + Diphosphate in the cytosol. 2-acyl-glycerophospho-ethanolamine acyltransferase (n-C12:0), encoded by WP_010803038.1.
- 2-Acyl-sn-glycero-3-phosphoglycerol (n-C12:0) + ATP + Dodecanoate (n-C12:0) => AMP + Phosphatidylglycerol (didodecanoyl, n-C12:0) + Diphosphate in the cytosol. 2-acyl-glycerophospho-glycerol acyltransferase (n-C12:0), encoded by WP_010803038.1.
- Dodecanoyl-ACP (n-C12:0ACP) + Glycerol 3-phosphate => 1-dodecanoyl-sn-glycerol 3-phosphate + Acyl carrier protein in the cytosol. Glycerol-3-phosphate acyltransferase (C12:0) (EC 2.3.1.15), no gene assigned.
- 1-dodecanoyl-sn-glycerol 3-phosphate + Dodecanoyl-ACP (n-C12:0ACP) => Acyl carrier protein + 1,2-didodecanoyl-sn-glycerol 3-phosphate in the cytosol. 1-tetradecanoyl-sn-glycerol 3-phosphate O-acyltransferase (n-C12:0) (EC 2.3.1.51), encoded by K6V26_RS28470 [WP_044215226_1].
- CTP + H+ + 1,2-didodecanoyl-sn-glycerol 3-phosphate => CDP-1,2-didodecanoylglycerol + Diphosphate in the cytosol. CDP-diacylglycerol synthetase (n-C12:0) (EC 2.7.7.41), encoded by WP_010802420.1 or WP_046147522.1.
- CDP-1,2-didodecanoylglycerol + Glycerol 3-phosphate => CMP + H+ + Phosphatidylglycerophosphate (didodecanoyl, n-C12:0) in the cytosol. Phosphatidylglycerol synthase (n-C12:0) (EC 2.7.8.5), no gene assigned.
- CDP-1,2-didodecanoylglycerol + L-Serine => CMP + H+ + Phosphatidylserine (didodecanoyl, n-C12:0) in the cytosol. Phosphatidylserine syntase (n-C12:0) (EC 2.7.8.8), encoded by WP_009859953.1.
- H+ + Phosphatidylserine (didodecanoyl, n-C12:0) => CO2 + Phosphatidylethanolamine (didodecanoyl, n-C12:0) in the cytosol. Phosphatidylserine decarboxylase (n-C12:0) (EC 4.1.1.65), encoded by K6V26_RS25390 [WP_009859954_1].
- Glycerol 3-phosphate + Myristoyl-ACP (n-C14:0ACP) => 1-tetradecanoyl-sn-glycerol 3-phosphate + Acyl carrier protein in the cytosol. Glycerol-3-phosphate acyltransferase (C14:0) (EC 2.3.1.15), no gene assigned.
- 1-tetradecanoyl-sn-glycerol 3-phosphate + Myristoyl-ACP (n-C14:0ACP) => Acyl carrier protein + 1,2-ditetradecanoyl-sn-glycerol 3-phosphate in the cytosol. 1-tetradecanoyl-sn-glycerol 3-phosphate O-acyltransferase (n-C14:0) (EC 2.3.1.51), encoded by K6V26_RS28470 [WP_044215226_1].
- CTP + H+ + 1,2-ditetradecanoyl-sn-glycerol 3-phosphate => CDP-1,2-ditetradecanoylglycerol + Diphosphate in the cytosol. CDP-diacylglycerol synthetase (n-C14:0) (EC 2.7.7.41), encoded by WP_010802420.1 or WP_046147522.1.
- CDP-1,2-ditetradecanoylglycerol + L-Serine => CMP + H+ + Phosphatidylserine (ditetradecanoyl, n-C14:0) in the cytosol. Phosphatidylserine syntase (n-C14:0), encoded by WP_009859953.1.
- H+ + Phosphatidylserine (ditetradecanoyl, n-C14:0) => CO2 + Phosphatidylethanolamine (ditetradecanoyl, n-C14:0) in the cytosol. Phosphatidylserine decarboxylase (n-C14:0), encoded by K6V26_RS25390 [WP_009859954_1].
- Glycerol 3-phosphate + Cis-tetradec-7-enoyl-[acyl-carrier protein] (n-C14:1) => 1-tetradec-7-enoyl-sn-glycerol 3-phosphate + Acyl carrier protein in the cytosol. Glycerol-3-phosphate acyltransferase (C14:1) (EC 2.3.1.15), no gene assigned.
- 1-tetradec-7-enoyl-sn-glycerol 3-phosphate + Cis-tetradec-7-enoyl-[acyl-carrier protein] (n-C14:1) => Acyl carrier protein + 1,2-ditetradec-7-enoyl-sn-glycerol 3-phosphate in the cytosol. 1-tetradec-7-enoyl-sn-glycerol 3-phosphate O-acyltransferase (n-C14:1) (EC 2.3.1.51), encoded by K6V26_RS28470 [WP_044215226_1].
- CTP + H+ + 1,2-ditetradec-7-enoyl-sn-glycerol 3-phosphate => CDP-1,2-ditetradec-7-enoylglycerol + Diphosphate in the cytosol. CDP-diacylglycerol synthetase (n-C14:1) (EC 2.7.7.41), encoded by WP_010802420.1.
- CDP-1,2-ditetradec-7-enoylglycerol + H2O => CMP + 2 H+ + 1,2-ditetradec-7-enoyl-sn-glycerol 3-phosphate in the cytosol. CDP-Diacylglycerol pyrophostatase (n-C14:1) (EC 3.6.1.26), no gene assigned.
- Glycerol 3-phosphate + Palmitoyl-ACP (n-C16:0ACP) => 1-hexadecanoyl-sn-glycerol 3-phosphate + Acyl carrier protein in the cytosol. Glycerol-3-phosphate acyltransferase (C16:0) (EC 2.3.1.15), no gene assigned.
- 1-hexadecanoyl-sn-glycerol 3-phosphate + Palmitoyl-ACP (n-C16:0ACP) => Acyl carrier protein + 1,2-dihexadecanoyl-sn-glycerol 3-phosphate in the cytosol. 1-hexadecanoyl-sn-glycerol 3-phosphate O-acyltransferase (n-C16:0) (EC 2.3.1.51), encoded by K6V26_RS28470 [WP_044215226_1] or WP_046145517.1.
- CTP + H+ + 1,2-dihexadecanoyl-sn-glycerol 3-phosphate => CDP-1,2-dihexadecanoylglycerol + Diphosphate in the cytosol. CDP-diacylglycerol synthetase (n-C16:0) (EC 2.7.7.41), encoded by WP_010802420.1 or WP_046147522.1.
- CDP-1,2-dihexadecanoylglycerol + L-Serine => CMP + H+ + Phosphatidylserine (dihexadecanoyl, n-C16:0) in the cytosol. Phosphatidylserine syntase (n-C16:0) (EC 2.7.8.8), encoded by WP_009859953.1.
- H+ + Phosphatidylserine (dihexadecanoyl, n-C16:0) => CO2 + Phosphatidylethanolamine (dihexadecanoyl, n-C16:0) in the cytosol. Phosphatidylserine decarboxylase (n-C16:0) (EC 4.1.1.65), encoded by K6V26_RS25390 [WP_009859954_1].
- Glycerol 3-phosphate + Cis-hexadec-9-enoyl-[acyl-carrier protein] (n-C16:1) => 1-hexadec-9-enoyl-sn-glycerol 3-phosphate + Acyl carrier protein in the cytosol. Glycerol-3-phosphate acyltransferase (C16:1) (EC 2.3.1.15), no gene assigned.
- 1-hexadec-9-enoyl-sn-glycerol 3-phosphate + Cis-hexadec-9-enoyl-[acyl-carrier protein] (n-C16:1) => Acyl carrier protein + 1,2-dihexadec-9-enoyl-sn-glycerol 3-phosphate in the cytosol. 1-hexadec-7-enoyl-sn-glycerol 3-phosphate O-acyltransferase (n-C16:1) (EC 2.3.1.51), encoded by K6V26_RS28470 [WP_044215226_1].
- Glycerol 3-phosphate + Octadecanoyl-ACP (n-C18:0ACP) => 1-octadecanoyl-sn-glycerol 3-phosphate + Acyl carrier protein in the cytosol. Glycerol-3-phosphate acyltransferase (C18:0) (EC 2.3.1.15), no gene assigned.
- 1-octadecanoyl-sn-glycerol 3-phosphate + Octadecanoyl-ACP (n-C18:0ACP) => Acyl carrier protein + 1,2-dioctadecanoyl-sn-glycerol 3-phosphate in the cytosol. 1-octadecanoyl-sn-glycerol 3-phosphate O-acyltransferase (n-C18:0) (EC 2.3.1.51), encoded by K6V26_RS28470 [WP_044215226_1].
- CTP + H+ + 1,2-dioctadecanoyl-sn-glycerol 3-phosphate => CDP-1,2-dioctadecanoylglycerol + Diphosphate in the cytosol. CDP-diacylglycerol synthetase (n-C18:0) (EC 2.7.7.41), encoded by WP_010802420.1 or WP_046147522.1.
- CDP-1,2-dioctadecanoylglycerol + L-Serine => CMP + H+ + Phosphatidylserine (dioctadecanoyl, n-C18:0) in the cytosol. Phosphatidylserine syntase (n-C18:0) (EC 2.7.8.8), encoded by WP_009859953.1.
- H+ + Phosphatidylserine (dioctadecanoyl, n-C18:0) => CO2 + Phosphatidylethanolamine (dioctadecanoyl, n-C18:0) in the cytosol. Phosphatidylserine decarboxylase (n-C18:0) (EC 4.1.1.65), encoded by K6V26_RS25390 [WP_009859954_1].
- Glycerol 3-phosphate + Cis-octadec-11-enoyl-[acyl-carrier protein] (n-C18:1) => 1-octadec-11-enoyl-sn-glycerol 3-phosphate + Acyl carrier protein in the cytosol. Glycerol-3-phosphate acyltransferase (C18:1) (EC 2.3.1.15), no gene assigned.
- 1-octadec-11-enoyl-sn-glycerol 3-phosphate + Cis-octadec-11-enoyl-[acyl-carrier protein] (n-C18:1) => Acyl carrier protein + 1,2-dioctadec-11-enoyl-sn-glycerol 3-phosphate in the cytosol. 1-octadec-7-enoyl-sn-glycerol 3-phosphate O-acyltransferase (n-C18:1) (EC 2.3.1.51), encoded by K6V26_RS28470 [WP_044215226_1].
- Glycerol 3-phosphate + NAD+ <=> Dihydroxyacetone phosphate + H+ + NADH in the cytosol. Glycerol-3-phosphate dehydrogenase (NAD) (EC 1.1.1.94), encoded by WP_010800125.1 or WP_046147790.1.
- 2-tetradecanoyl-sn-glycerol 3-phosphate + H2O => Glycerol 3-phosphate + 2 H+ + Tetradecanoate (n-C14:0) in the cytosol. Lysophospholipase L2 (2-acylglycerophosphotidate, n-C14:0) (EC 3.1.1.5), no gene assigned.
- 2-Acyl-sn-glycero-3-phosphoethanolamine (n-C14:0) + ATP + Tetradecanoate (n-C14:0) => AMP + Phosphatidylethanolamine (ditetradecanoyl, n-C14:0) + Diphosphate in the cytosol. 2-acyl-glycerophospho-ethanolamine acyltransferase (n-C14:0), encoded by WP_010803038.1.
- 2-Acyl-sn-glycero-3-phosphoglycerol (n-C14:0) + ATP + Tetradecanoate (n-C14:0) => AMP + Phosphatidylglycerol (ditetradecanoyl, n-C14:0) + Diphosphate in the cytosol. 2-acyl-glycerophospho-glycerol acyltransferase (n-C14:0), encoded by WP_010803038.1.
- 2-tetradec-7-enoyl-sn-glycerol 3-phosphate + H2O => Glycerol 3-phosphate + 2 H+ + Tetradecenoate (n-C14:1) in the cytosol. Lysophospholipase L2 (2-acylglycerophosphotidate, n-C14:1) (EC 3.1.1.5), no gene assigned.
- 2-Acyl-sn-glycero-3-phosphoethanolamine (n-C14:1) + ATP + Tetradecenoate (n-C14:1) => AMP + Phosphatidylethanolamine (ditetradec-7-enoyl, n-C14:1) + Diphosphate in the cytosol. 2-acyl-glycerophospho-ethanolamine acyltransferase (n-C14:1), encoded by WP_010803038.1.
- 2-Acyl-sn-glycero-3-phosphoglycerol (n-C14:1) + ATP + Tetradecenoate (n-C14:1) => AMP + Phosphatidylglycerol (ditetradec-7-enoyl, n-C14:1) + Diphosphate in the cytosol. 2-acyl-glycerophospho-glycerol acyltransferase (n-C14:1), encoded by WP_010803038.1.
- 2-hexadecanoyl-sn-glycerol 3-phosphate + H2O => Glycerol 3-phosphate + 2 H+ + Hexadecanoate (n-C16:0) in the cytosol. Lysophospholipase L2 (2-acylglycerophosphotidate, n-C16:0) (EC 3.1.1.5), no gene assigned.
- 2-Acyl-sn-glycero-3-phosphoethanolamine (n-C16:0) + ATP + Hexadecanoate (n-C16:0) => AMP + Phosphatidylethanolamine (dihexadecanoyl, n-C16:0) + Diphosphate in the cytosol. 2-acyl-glycerophospho-ethanolamine acyltransferase (n-C16:0) (EC 2.3.1.40), encoded by WP_010803038.1.
- 2-Acyl-sn-glycero-3-phosphoglycerol (n-C16:0) + ATP + Hexadecanoate (n-C16:0) => AMP + Phosphatidylglycerol (dihexadecanoyl, n-C16:0) + Diphosphate in the cytosol. 2-acyl-glycerophospho-glycerol acyltransferase (n-C16:0), encoded by WP_010803038.1.
- 2-hexadec-9-enoyl-sn-glycerol 3-phosphate + H2O => Glycerol 3-phosphate + 2 H+ + Hexadecenoate (n-C16:1) in the cytosol. Lysophospholipase L2 (2-acylglycerophosphotidate, n-C16:1), no gene assigned.
- 2-Acyl-sn-glycero-3-phosphoethanolamine (n-C16:1) + ATP + Hexadecenoate (n-C16:1) => AMP + Phosphatidylethanolamine (dihexadec-9enoyl, n-C16:1) + Diphosphate in the cytosol. 2-acyl-glycerophospho-ethanolamine acyltransferase (n-C16:1), encoded by WP_010803038.1.
- 2-Acyl-sn-glycero-3-phosphoglycerol (n-C16:1) + ATP + Hexadecenoate (n-C16:1) => AMP + Phosphatidylglycerol (dihexadec-9-enoyl, n-C16:1) + Diphosphate in the cytosol. 2-acyl-glycerophospho-glycerol acyltransferase (n-C16:1), encoded by WP_010803038.1.
- 2-octadecanoyl-sn-glycerol 3-phosphate + H2O => Glycerol 3-phosphate + 2 H+ + Octadecanoate (n-C18:0) in the cytosol. Lysophospholipase L2 (2-acylglycerophosphotidate, n-C18:0) (EC 3.1.1.5), no gene assigned.
- 2-Acyl-sn-glycero-3-phosphoethanolamine (n-C18:0) + ATP + Octadecanoate (n-C18:0) => AMP + Phosphatidylethanolamine (dioctadecanoyl, n-C18:0) + Diphosphate in the cytosol. 2-acyl-glycerophospho-ethanolamine acyltransferase (n-C18:0) (EC 2.3.1.40), encoded by WP_010803038.1.
- 2-Acyl-sn-glycero-3-phosphoglycerol (n-C18:0) + ATP + Octadecanoate (n-C18:0) => AMP + Phosphatidylglycerol (dioctadecanoyl, n-C18:0) + Diphosphate in the cytosol. 2-acyl-glycerophospho-glycerol acyltransferase (n-C18:0), encoded by WP_010803038.1.
- 2-octadec-11-enoyl-sn-glycerol 3-phosphate + H2O => Glycerol 3-phosphate + 2 H+ + Octadecenoate (n-C18:1) in the cytosol. Lysophospholipase L2 (2-acylglycerophosphotidate, n-C18:1), no gene assigned.
- 2-Acyl-sn-glycero-3-phosphoethanolamine (n-C18:1) + ATP + Octadecenoate (n-C18:1) => AMP + Phosphatidylethanolamine (dioctadec-11-enoyl, n-C18:1) + Diphosphate in the cytosol. 2-acyl-glycerophospho-ethanolamine acyltransferase (n-C18:1), encoded by WP_010803038.1.
- 2-Acyl-sn-glycero-3-phosphoglycerol (n-C18:1) + ATP + Octadecenoate (n-C18:1) => AMP + Phosphatidylglycerol (dioctadec-11-enoyl, n-C18:1) + Diphosphate in the cytosol. 2-acyl-glycerophospho-glycerol acyltransferase (n-C18:1), encoded by WP_010803038.1.
- 2-Acyl-sn-glycero-3-phosphoethanolamine (n-C12:0) + H2O => Dodecanoate (n-C12:0) + Sn-Glycero-3-phosphoethanolamine + H+ in the cytosol. Lysophospholipase L2 (2-acylglycerophosphoethanolamine, n-C12:0), no gene assigned.
- Sn-Glycero-3-phosphoethanolamine + H2O => Ethanolamine + Glycerol 3-phosphate + H+ in the cytosol. Glycerophosphodiester phosphodiesterase (Glycerophosphoethanolamine) (EC 3.1.4.46), encoded by WP_046146233.1.
- 2-Acyl-sn-glycero-3-phosphoethanolamine (n-C16:1) + H2O => Sn-Glycero-3-phosphoethanolamine + H+ + Hexadecenoate (n-C16:1) in the cytosol. Lysophospholipase L2 (2-acylglycerophosphoethanolamine, n-C16:1), no gene assigned.
- 2-Acyl-sn-glycero-3-phosphoethanolamine (n-C18:0) + H2O => Sn-Glycero-3-phosphoethanolamine + H+ + Octadecanoate (n-C18:0) in the cytosol. Lysophospholipase L2 (2-acylglycerophosphoethanolamine, n-C18:0) (EC 3.1.1.5), no gene assigned.
- 2-Acyl-sn-glycero-3-phosphoglycerol (n-C12:0) + H2O => Dodecanoate (n-C12:0) + Glycerophosphoglycerol + H+ in the cytosol. Lysophospholipase L2 (2-acylglycerophosphoglycerol, n-C12:0), no gene assigned.
- Glycerophosphoglycerol + H2O => Glycerol + Glycerol 3-phosphate + H+ in the cytosol. Glycerophosphodiester phosphodiesterase (Glycerophosphoglycerol) (EC 3.1.4.46), encoded by WP_046146233.1.
- H2O + 1,2-dihexadec-9-enoyl-sn-glycerol 3-phosphate => 1,2-Diacyl-sn-glycerol (dihexadec-9-enoyl, n-C16:1) + Phosphate in the periplasm. Phosphatidate phosphatase (periplasmic, n-C16:1), no gene assigned.
- H2O + 1,2-dioctadec-11-enoyl-sn-glycerol 3-phosphate => 1,2-Diacyl-sn-glycerol (dioctadec-11-enoyl, n-C18:1) + Phosphate in the periplasm. Phosphatidate phosphatase (periplasmic, n-C18:1), no gene assigned.
- H2O + Phosphatidylglycerophosphate (didodecanoyl, n-C12:0) => Phosphatidylglycerol (didodecanoyl, n-C12:0) + Phosphate in the periplasm. Phosphatidylglycerol phosphate phosphatase (periplasm, n-C14:0) (EC 3.1.3.27), no gene assigned.
- H2O + Phosphatidylglycerol (didodecanoyl, n-C12:0) => 2-Acyl-sn-glycero-3-phosphoglycerol (n-C12:0) + Dodecanoate (n-C12:0) + H+ in the periplasm. Phospholipase A1 (phosphatidylglycerol, n-C12:0) (periplasm), encoded by K6V26_RS02440 [WP_007653691_1].
- H2O + 1,2-didodecanoyl-sn-glycerol 3-phosphate => 2-dodecanoyl-sn-glycerol 3-phosphate + Dodecanoate (n-C12:0) in the periplasm. Phospholipase A1 (phosphatidate, n-C12:0) (periplasm) (EC 3.1.1.32), encoded by K6V26_RS02440 [WP_007653691_1].
- H2O + 1,2-ditetradecanoyl-sn-glycerol 3-phosphate => 2-tetradecanoyl-sn-glycerol 3-phosphate + Tetradecanoate (n-C14:0) in the periplasm. Phospholipase A1 (phosphatidate, n-C14:0) (periplasm) (EC 3.1.1.32), encoded by K6V26_RS02440 [WP_007653691_1].
- H2O + 1,2-ditetradec-7-enoyl-sn-glycerol 3-phosphate => 2-tetradec-7-enoyl-sn-glycerol 3-phosphate + Tetradecenoate (n-C14:1) in the periplasm. Phospholipase A1 (phosphatidate, n-C14:1) (periplasm) (EC 3.1.1.32), encoded by K6V26_RS02440 [WP_007653691_1].
- H2O + 1,2-dihexadecanoyl-sn-glycerol 3-phosphate => 2-hexadecanoyl-sn-glycerol 3-phosphate + Hexadecanoate (n-C16:0) in the periplasm. Phospholipase A1 (phosphatidate, n-C16:0) (periplasm) (EC 3.1.1.32), encoded by K6V26_RS02440 [WP_007653691_1].
- H2O + 1,2-dihexadec-9-enoyl-sn-glycerol 3-phosphate => 2-hexadec-9-enoyl-sn-glycerol 3-phosphate + Hexadecenoate (n-C16:1) in the periplasm. Phospholipase A1 (phosphatidate, n-C16:1) (periplasm), encoded by K6V26_RS02440 [WP_007653691_1].
- H2O + 1,2-dioctadecanoyl-sn-glycerol 3-phosphate => 2-octadecanoyl-sn-glycerol 3-phosphate + Octadecanoate (n-C18:0) in the periplasm. Phospholipase A1 (phosphatidate, n-C18:0) (periplasm) (EC 3.1.1.32), encoded by K6V26_RS02440 [WP_007653691_1].
- H2O + 1,2-dioctadec-11-enoyl-sn-glycerol 3-phosphate => 2-octadec-11-enoyl-sn-glycerol 3-phosphate + Octadecenoate (n-C18:1) in the periplasm. Phospholipase A1 (phosphatidate, n-C18:1) (periplasm), encoded by K6V26_RS02440 [WP_007653691_1].
- H2O + Phosphatidylethanolamine (didodecanoyl, n-C12:0) => 2-Acyl-sn-glycero-3-phosphoethanolamine (n-C12:0) + Dodecanoate (n-C12:0) + H+ in the periplasm. Phospholipase A1 (phosphatidylethanolamine, n-C12:0) (periplasm), encoded by K6V26_RS02440 [WP_007653691_1].
- H2O + Phosphatidylethanolamine (ditetradecanoyl, n-C14:0) => 2-Acyl-sn-glycero-3-phosphoethanolamine (n-C14:0) + H+ + Tetradecanoate (n-C14:0) in the periplasm. Phospholipase A1 (phosphatidylethanolamine, n-C14:0) (periplasm), encoded by K6V26_RS02440 [WP_007653691_1].
- H2O + Phosphatidylethanolamine (ditetradec-7-enoyl, n-C14:1) => 2-Acyl-sn-glycero-3-phosphoethanolamine (n-C14:1) + H+ + Tetradecenoate (n-C14:1) in the periplasm. Phospholipase A1 (phosphatidylethanolamine, n-C14:1) (periplasm), encoded by K6V26_RS02440 [WP_007653691_1].
- H2O + Phosphatidylethanolamine (dihexadecanoyl, n-C16:0) => 2-Acyl-sn-glycero-3-phosphoethanolamine (n-C16:0) + H+ + Hexadecanoate (n-C16:0) in the periplasm. Phospholipase A1 (phosphatidylethanolamine, n-C16:0) (periplasm) (EC 3.1.1.32), encoded by K6V26_RS02440 [WP_007653691_1].
- H2O + Phosphatidylethanolamine (dihexadec-9enoyl, n-C16:1) => 2-Acyl-sn-glycero-3-phosphoethanolamine (n-C16:1) + H+ + Hexadecenoate (n-C16:1) in the periplasm. Phospholipase A1 (phosphatidylethanolamine, n-C16:1) (periplasm), encoded by K6V26_RS02440 [WP_007653691_1].
- H2O + Phosphatidylethanolamine (dioctadecanoyl, n-C18:0) => 2-Acyl-sn-glycero-3-phosphoethanolamine (n-C18:0) + H+ + Octadecanoate (n-C18:0) in the periplasm. Phospholipase A1 (phosphatidylethanolamine, n-C18:0) (periplasm) (EC 3.1.1.32), encoded by K6V26_RS02440 [WP_007653691_1].
- H2O + Phosphatidylethanolamine (dioctadec-11-enoyl, n-C18:1) => 2-Acyl-sn-glycero-3-phosphoethanolamine (n-C18:1) + H+ + Octadecenoate (n-C18:1) in the periplasm. Phospholipase A1 (phosphatidylethanolamine, n-C18:1) (periplasm), encoded by K6V26_RS02440 [WP_007653691_1].
- H2O + Phosphatidylglycerol (ditetradecanoyl, n-C14:0) => 2-Acyl-sn-glycero-3-phosphoglycerol (n-C14:0) + H+ + Tetradecanoate (n-C14:0) in the periplasm. Phospholipase A1 (phosphatidylglycerol, n-C14:0) (periplasm), encoded by K6V26_RS02440 [WP_007653691_1].
- H2O + Phosphatidylglycerol (ditetradec-7-enoyl, n-C14:1) => 2-Acyl-sn-glycero-3-phosphoglycerol (n-C14:1) + H+ + Tetradecenoate (n-C14:1) in the periplasm. Phospholipase A1 (phosphatidylglycerol, n-C14:1) (periplasm), encoded by K6V26_RS02440 [WP_007653691_1].
- H2O + Phosphatidylglycerol (dihexadecanoyl, n-C16:0) => 2-Acyl-sn-glycero-3-phosphoglycerol (n-C16:0) + H+ + Hexadecanoate (n-C16:0) in the periplasm. Phospholipase A1 (phosphatidylglycerol, n-C16:0) (periplasm), encoded by K6V26_RS02440 [WP_007653691_1].
- H2O + Phosphatidylglycerol (dihexadec-9-enoyl, n-C16:1) => 2-Acyl-sn-glycero-3-phosphoglycerol (n-C16:1) + H+ + Hexadecenoate (n-C16:1) in the periplasm. Phospholipase A1 (phosphatidylglycerol, n-C16:1) (periplasm), encoded by K6V26_RS02440 [WP_007653691_1].
- H2O + Phosphatidylglycerol (dioctadecanoyl, n-C18:0) => 2-Acyl-sn-glycero-3-phosphoglycerol (n-C18:0) + H+ + Octadecanoate (n-C18:0) in the periplasm. Phospholipase A1 (phosphatidylglycerol, n-C18:0) (periplasm), encoded by K6V26_RS02440 [WP_007653691_1].
- H2O + Phosphatidylglycerol (dioctadec-11-enoyl, n-C18:1) => 2-Acyl-sn-glycero-3-phosphoglycerol (n-C18:1) + H+ + Octadecenoate (n-C18:1) in the periplasm. Phospholipase A1 (phosphatidylglycerol, n-C18:1) (periplasm), encoded by K6V26_RS02440 [WP_007653691_1].
- H2O + Phosphatidylethanolamine (ditetradecanoyl, n-C14:0) => 1-Acyl-sn-glycero-3-phosphoethanolamine (n-C14:0) + H+ + Tetradecanoate (n-C14:0) in the periplasm. Phospholipase A2 (phosphatidylethanolamine, n-C14:0) (periplasm), encoded by K6V26_RS02440 [WP_007653691_1].
- 1-Acyl-sn-glycero-3-phosphoethanolamine (n-C14:0) + H2O => Sn-Glycero-3-phosphoethanolamine + H+ + Tetradecanoate (n-C14:0) in the periplasm. Lysophospholipase L1 (2-acylglycerophosphoethanolamine, n-C14:0) (periplasm), no gene assigned.
- H2O + Phosphatidylethanolamine (dihexadecanoyl, n-C16:0) => 1-Acyl-sn-glycero-3-phosphoethanolamine (n-C16:0) + H+ + Hexadecanoate (n-C16:0) in the periplasm. Phospholipase A2 (phosphatidylethanolamine, n-C16:0) (periplasm), encoded by K6V26_RS02440 [WP_007653691_1].
- 1-Acyl-sn-glycero-3-phosphoethanolamine (n-C16:0) + H2O => Sn-Glycero-3-phosphoethanolamine + H+ + Hexadecanoate (n-C16:0) in the periplasm. Lysophospholipase L1 (2-acylglycerophosphoethanolamine, n-C16:0) (periplasm), no gene assigned.
- H2O + Phosphatidylethanolamine (dioctadec-11-enoyl, n-C18:1) => 1-Acyl-sn-glycero-3-phosphoethanolamine (n-C18:1) + H+ + Octadecenoate (n-C18:1) in the periplasm. Phospholipase A2 (phosphatidylethanolamine, n-C18:1) (periplasm), encoded by K6V26_RS02440 [WP_007653691_1].
- 1-Acyl-sn-glycero-3-phosphoethanolamine (n-C18:1) + H2O => Sn-Glycero-3-phosphoethanolamine + H+ + Octadecenoate (n-C18:1) in the periplasm. Lysophospholipase L1 (2-acylglycerophosphoethanolamine, n-C18:1) (periplasm), no gene assigned.